Brevundimonas-naejangsanensis (paromita98/RECONSTRUCTION-OF-GENOME-SCALE-METABOLIC-MODEL): pentose phosphate pathway (non-oxidative branch) II
Organism: Brevundimonas naejangsanensis
17 reactions and 3 genes.

- D-fructose-1,6-bisphosphate ⇌ Glycerone-phosphate + Glyceraldehyde3-phosphate in the cytosol. D-fructose-1,6-bisphosphate D-glyceraldehyde-3-phosphate-lyase (glycerone-phosphate-forming) (EC 4.1.2.13, 4.1.2.7), no gene assigned.
- Sedoheptulose 1,7-bisphosphate ⇌ Glycerone-phosphate + D-Erythrose4-phosphate in the cytosol. Sedoheptulose 1,7-bisphosphate D-glyceraldehyde-3-phosphate-lyase (EC 4.1.2.13, 4.1.2.7), no gene assigned.
- D-fructose-1-phosphate ⇌ Glycerone-phosphate + D-Glyceraldehyde in the cytosol. D-Fructose 1-phosphate D-glyceraldehyde-3-phosphate-lyase (EC 4.1.2.13, 4.1.2.7), no gene assigned.
- 1,6-di-O-phosphonato-beta-D-fructofuranose ⇌ Glycerone-phosphate + Glyceraldehyde3-phosphate in the cytosol. beta-D-fructose-1,6-bisphosphate D-glyceraldehyde-3-phosphate-lyase (glycerone-phosphate-forming) (EC 4.1.2.13, 4.1.2.7), no gene assigned.
- D-fructose-6-phosphate + Glyceraldehyde3-phosphate ⇌ D-Xylulose5-phosphate + D-Erythrose4-phosphate in the cytosol. D-Fructose 6-phosphate:D-glyceraldehyde-3-phosphate glycolaldehyde transferase (EC 2.2.1.1), encoded by NZ_CP032707_1_1823219_1821258.
- D-Ribulose5-phosphate ⇌ D-Xylulose5-phosphate in the cytosol. D-Ribulose-5-phosphate 3-epimerase (EC 5.1.3.1), encoded by NZ_CP032707_1_1003062_1003658.
- Glyceraldehyde3-phosphate + Sedoheptulose7-phosphate ⇌ ribose-5-phosphate + D-Xylulose5-phosphate in the cytosol. Sedoheptulose-7-phosphate:D-glyceraldehyde-3-phosphate glycolaldehyde transferase (EC 2.2.1.1), encoded by NZ_CP032707_1_1823219_1821258.
- ribose-5-phosphate ⇌ D-Ribulose5-phosphate in the cytosol. D-ribose-5-phosphate aldose-ketose-isomerase (EC 5.3.1.6), encoded by NZ_CP032707_1_2812701_2812024.
- alpha-D-Ribose 5-phosphate ⇌ D-Ribulose5-phosphate in the cytosol. D-ribose-5-phosphate aldose-ketose-isomerase (EC 5.3.1.6), encoded by NZ_CP032707_1_2812701_2812024.
- ribose-5-phosphate + Aminofructose 6-phosphate ⇌ Sedoheptulose7-phosphate + Iminoerythrose 4-phosphate in the cytosol. sedoheptulose-7-phosphate:D-glyceraldehyde-3-phosphate glycolaldehydetransferase (EC 2.2.1.1), encoded by NZ_CP032707_1_1823219_1821258.
- TPP + Sedoheptulose7-phosphate ⇌ ribose-5-phosphate + 2-(1,2-Dihydroxyethyl)-TPP in the cytosol. D-Sedoheptulose-7-phosphate:thiamin diphosphate glycolaldehydetransferase (EC 2.2.1.1), encoded by NZ_CP032707_1_1823219_1821258.
- TPP + D-Xylulose5-phosphate ⇌ Glyceraldehyde3-phosphate + 2-(1,2-Dihydroxyethyl)-TPP in the cytosol. D-xylulose-5-phosphate:thiamin diphosphate glycolaldehydetransferase (EC 2.2.1.1), encoded by NZ_CP032707_1_1823219_1821258.
- Glyceraldehyde3-phosphate + Sedoheptulose7-phosphate ⇌ D-Xylulose5-phosphate + alpha-D-Ribose 5-phosphate in the cytosol. Sedoheptulose-7-phosphate:D-glyceraldehyde-3-phosphate glycolaldehyde transferase (EC 2.2.1.1), encoded by NZ_CP032707_1_1823219_1821258.
- Glyceraldehyde3-phosphate + 6-O-phosphonato-beta-D-fructofuranose ⇌ D-Xylulose5-phosphate + D-Erythrose4-phosphate in the cytosol. beta-D-Fructose 6-phosphate:D-glyceraldehyde-3-phosphate glycolaldehyde transferase (EC 2.2.1.1), encoded by NZ_CP032707_1_1823219_1821258.
- Aminofructose 6-phosphate + alpha-D-Ribose 5-phosphate ⇌ Sedoheptulose7-phosphate + Iminoerythrose 4-phosphate in the cytosol. sedoheptulose-7-phosphate:D-glyceraldehyde-3-phosphate glycolaldehydetransferase (EC 2.2.1.1), encoded by NZ_CP032707_1_1823219_1821258.
- TPP + Sedoheptulose7-phosphate ⇌ 2-(1,2-Dihydroxyethyl)-TPP + alpha-D-Ribose 5-phosphate in the cytosol. D-Sedoheptulose-7-phosphate:thiamin diphosphate glycolaldehydetransferase (EC 2.2.1.1), encoded by NZ_CP032707_1_1823219_1821258.
- L-ribulose-5-phosphate ⇌ L-Xylulose 5-phosphate in the cytosol. Ribulose Phosphate 3 Epimerase (EC 5.1.3.1), encoded by NZ_CP032707_1_1003062_1003658.

Genes: NZ_CP032707_1_2812701_2812024, NZ_CP032707_1_1823219_1821258, NZ_CP032707_1_1003062_1003658